# De Novo Triacylglycerol Biosynthesis TG(16:0/20:4(5Z,8Z,11Z,14Z)/22:1(13Z)) (SMP0018007, PW018882)

Organism: Homo sapiens
Category: Metabolic

## Summary
A triglyceride (TG, triacylglycerol, TAG, or triacylglyceride) is an ester derived from glycerol and three fatty acids. Triglycerides are the main constituents of body fat in humans and other animals, as well as vegetable fat. They are also present in the blood to enable the bidirectional transference of adipose fat and blood glucose from the liver, and are a major component of human skin oils. (Wikipedia) De novo biosynthesis of triglycerides is also known as the phosphatidic acid pathway, and it is mainly associated with the liver and adipose tissue. All membrane-localized enzymes are coloured dark green in the image. First, dihydroxyacetone phosphate (or glycerone phosphate) from glycolysis is used by the cytosolic enzyme glycerol-3-phosphate dehydrogenase [NAD(+)] to synthesize sn-glycerol 3-phosphate. Second, the mitochondrial outer membrane enzyme glycerol-3-phosphate acyltransferase esterifies an acyl-group to the sn-1 position of sn-glycerol 3-phosphate to form 1-acyl-sn-glycerol 3-phosphate (lysophosphatidic acid or LPA). The next three steps are localized to the endoplasmic reticulum membrane. The enzyme 1-acyl-sn-glycerol-3-phosphate acyltransferase converts LPA into phosphatidic acid (1,2-diacyl-sn-glycerol 3-phosphate) by esterifying an acyl-group to the sn-2 position of the glycerol backbone. Next, magnesium-dependent phosphatidate phosphatase catalyzes the conversion of phosphatidic acid into diacylglycerol. Last, the enzyme diacylglycerol O-acyltransferase synthesizes triacylglycerol from diacylglycerol and a fatty acyl-CoA.

## Reactions
1. NADH + Dihydroxyacetone phosphate + Hydrogen Ion => NAD + Glycerol 3-phosphate; enzyme: Glycerol-3-phosphate dehydrogenase [NAD(+)], cytoplasmic (GPD1)
2. Palmityl-CoA + Glycerol 3-phosphate => Coenzyme A + LPA(16:0/0:0); enzyme: Glycerol-3-phosphate acyltransferase 1, mitochondrial (GPAM)
3. Arachidonyl-CoA + LPA(16:0/0:0) => Coenzyme A + PA(16:0/20:4(5Z,8Z,11Z,14Z)); enzyme: 1-acyl-sn-glycerol-3-phosphate acyltransferase alpha (AGPAT1)
4. Water + PA(16:0/20:4(5Z,8Z,11Z,14Z)) => DG(16:0/20:4(5Z,8Z,11Z,14Z)/0:0) + Phosphate; enzyme: Phosphatidate phosphatase LPIN1 (LPIN1)
5. DG(16:0/20:4(5Z,8Z,11Z,14Z)/0:0) + Erucoyl-CoA => Coenzyme A + TG(16:0/20:4(5Z,8Z,11Z,14Z)/22:1(13Z)); enzyme: Diacylglycerol O-acyltransferase 1 (DGAT1)

## Linked pathways
Glycolysis via Dihydroxyacetone phosphate

## Proteins
Glycerol-3-phosphate acyltransferase 1, mitochondrial (GPAM, Q9HCL2); Glycerol-3-phosphate dehydrogenase [NAD(+)], cytoplasmic (GPD1, P21695); 1-acyl-sn-glycerol-3-phosphate acyltransferase alpha (AGPAT1, Q99943); Diacylglycerol O-acyltransferase 1 (DGAT1, O75907); Phosphatidate phosphatase LPIN1 (LPIN1, Q14693)

## Metabolites
Arachidonyl-CoA; Coenzyme A; DG(16:0/20:4(5Z,8Z,11Z,14Z)/0:0); Dihydroxyacetone phosphate; Erucoyl-CoA; Glycerol 3-phosphate; Hydrogen Ion; LPA(16:0/0:0); NAD; NADH; PA(16:0/20:4(5Z,8Z,11Z,14Z)); Palmityl-CoA; Phosphate; TG(16:0/20:4(5Z,8Z,11Z,14Z)/22:1(13Z)); Water

## References
PMID 18238778, PMID 21873652, PMID 16214399, PMID 8944226, PMID 24549054, PMID 7772607, PMID 14702039, PMID 17974005